beta-Alanine metabolism - Staphylococcus aureus subsp. aureus N315 (MRSA/VSSA)
KEGG pathway sau00410
Organism: Staphylococcus aureus subsp. aureus N315 (MRSA/VSSA) (Prokaryotes > Bacteria > Bacilli > Staphylococcus)
The steps and any description are KEGG's general ones. This genome's genes are matched to them by orthology.
Class: Metabolism > Metabolism of other amino acids

[Reactions]
* beta-Alanine <=> 3-Oxopropanoate. beta-Alanine + 2-Oxoglutarate <=> 3-Oxopropanoate + L-Glutamate (R00908, EC 2.6.1.19). Catalysed by 4-aminobutyrate aminotransferase: ORFID:SA2397 (SA2397).
* beta-Alanine => Pantothenate. ATP + (R)-Pantoate + beta-Alanine <=> AMP + Diphosphate + Pantothenate (R02473, EC 6.3.2.1). Catalysed by pantoate--beta-alanine ligase: panC (SA2391).
* L-Aspartate => beta-Alanine. L-Aspartate <=> beta-Alanine + CO2 (R00489, EC 4.1.1.11). Catalysed by aspartate 1-decarboxylase: panD (SA2390).
* 3-Aminopropanal => beta-Alanine. 3-Aminopropanal + NAD+ + H2O <=> beta-Alanine + NADH + H+ (R00904, EC 1.2.1.3). Catalysed by aldehyde dehydrogenase (NAD+): aldA (SA0162), ORFID:SA1924 (SA1924).
* 4-Aminobutyraldehyde => 4-Aminobutanoate. 4-Aminobutyraldehyde + NAD+ + H2O <=> 4-Aminobutanoate + NADH + H+ (R02549, EC 1.2.1.3). Catalysed by aldehyde dehydrogenase (NAD+): aldA, ORFID:SA1924.
